Mergem of draft translated to metanetx (mergem v1.1.0) (natJimenez/eukaryo_methods): L-ornithine biosynthesis II
Organism: an organism or community that the file does not name
3 reactions and 2 genes.
The model file names no subsystems; reactions are grouped by the subsystem or pathway that their identifiers have in BiGG, VMH, KEGG or MetaCyc, so a group may be only a fragment of its pathway.

- L-ornithine + 2-oxoglutarate ⇌ L-glutamate + L-glutamate-5-semialdehyde in the cytosol. Ornithine--oxo-glutarate aminotransferase, encoded by gp_EGW__ZERO____ZERO____EIGHT____SEVEN____THREE______FOUR____SIX______ONE__.
- ATP + L-glutamate → γ-L-glutamyl 5-phosphate + ADP in the cytosol. glutamate 5-kinase, encoded by gp_EGV__NINE____FIVE____ONE____SIX____EIGHT______FOUR____SIX______ONE__.
- γ-L-glutamyl 5-phosphate + NADPH + H+ → L-glutamate-5-semialdehyde + phosphate + NADP+ in the cytosol. glutamate-5-semialdehyde dehydrogenase, encoded by gp_EGV__NINE____FIVE____ONE____SIX____EIGHT______FOUR____SIX______ONE__.

Genes: gp_EGV__NINE____FIVE____ONE____SIX____EIGHT______FOUR____SIX______ONE__, gp_EGW__ZERO____ZERO____EIGHT____SEVEN____THREE______FOUR____SIX______ONE__